Lreu_LR10 (Lactobacillus_reuteri_MM41A_GEM): Exchange and demand reactions
Organism: Limosilactobacillus reuteri
105 reactions.

Boundary reactions, extracellular space, leaves the system: 2 Aminoethyl phosphonate; 2 hydroxy 3 methyl butanoate; 2 hydroxy 3 methyl pentanoate; L 2 hydroxyisocaproate; 2 methyl butanoic acid; 2 methylbutyraldehyde; 2 methylpropanoic acid; 3 methylbutanoic acid; 3 methylbutanal; 4-Aminobutanoate; Acetate; Acetaldehyde; N Acetyl D galactosamine; N-Acetyl-D-glucosamine; N-Acetyl-D-mannosamine; R Acetoin; 2-Oxoglutarate; D-Alanine; L-Asparagine; R R 2 3 Butanediol; Benzaldehyde; Cellobiose; Methanethiol; Choline; Citrate; Diacetyl; Ethanol; Folate; Formate; D-Fructose; D-Galactose; Galactitol; Glycolaldehyde; D Gluconate; L-Glutamine; Glycine betaine; Glycerol 3-phosphate; Glycerol; Hydrogen sulfide; Hypoxanthine; L-Lactate; Lactose; D-Mannose; D-Methionine; D-Mannitol; NMN; O2; L Ornithine; Phenylacetaldehyde; Phenylethyl alcohol; Diphosphate; L-Proline; Putrescine; Pyruvate; D-Ribose; D-Sorbitol; D-Serine; Sulfate; Spermidine; Succinate; Sucrose; Trehalose; L-Tyrosine.

Boundary reactions, extracellular space, both ways: 4-Aminobenzoate; L-Aspartate; CO2; Fe2+; Iron (Fe3+); Guanine; H2O; H+; Inosine; Mn2+; Nicotinate; Ammonium; Orotate; L-Phenylalanine; Phosphate; (R)-Pantothenate; Riboflavin; Thiamin; Uracil; Xanthine; Zinc.

Boundary reactions, default, both ways: Adenine; Thymidine.

Boundary reactions, extracellular space, enters the system: L-Alanine; L-Arginine; L-Cysteine; D-Glucose; Glycine; L-Histidine; L-Isoleucine; L-Leucine; L-Lysine; L-Methionine; L-Serine; L-Threonine; L-Valine.

Boundary reactions, default, leaves the system: Dihydroxyacetone; Deoxyribose; L-Malate; Maltose.

Boundary reactions, default, enters the system: L-Glutamate.

Boundary reactions, extracellular space, closed by default: L-Tryptophan.